bin_009 (David-Lee86/min-com-choc): adenosylcobalamin salvage from cobalamin
Organism: an organism or community that the file does not name
5 reactions.

- 2 cob(I)alamin + an [oxidized flavoprotein] + 2 H+ => 2 cob(II)alamin + a [reduced flavoprotein] in the cytosol. RXN-19341, no gene assigned.
- cob(II)alamin + a => cob(II)alamin-[corrinoid adenosyltranferase] in the cytosol. RXN-19340, no gene assigned.
- 2 cob(II)alamin-[corrinoid adenosyltranferase] + a [reduced flavoprotein] => 2 cob(I)alamin-[corrinoid adenosyltranferase] + an [oxidized flavoprotein] + 2 H+ in the cytosol. RXN-19334, no gene assigned.
- cob(I)alamin-[corrinoid adenosyltranferase] + ATP => adenosylcob(III)alamin-[corrinoid adenosyltranferase] + triphosphate in the cytosol. ATP:cob(I)alamin Co-beta-adenosyltransferase, no gene assigned.
- adenosylcob(III)alamin-[corrinoid adenosyltranferase] => adenosylcobalamin + a in the cytosol. RXN-19366, no gene assigned.